One subsystem of Lactobacillus plantarum strain HFC8 (Tjmoutinho/Lactobacillus), a genome-scale metabolic model of Lactiplantibacillus plantarum: 4 reactions and 9 genes.
The model file names no subsystems; reactions are grouped by the subsystem or pathway that their identifiers have in BiGG, VMH, KEGG or MetaCyc, so a group may be only a fragment of its pathway.

- ATP + Glycerol ⇌ ADP + H+ + Glycerol-3-phosphate in the cytosol. ATP:glycerol 3-phosphotransferase (EC 2.7.1.30), encoded by 1590_._154_._peg_._2195 or 1590_._154_._peg_._2521.
- NAD + Glycerol ⇌ NADH + H+ + D-Glyceraldehyde in the cytosol. Glycerol:NAD+ oxidoreductase (EC 1.1.1.-, 1.1.1.1, 1.1.1.21), encoded by 1590_._154_._peg_._1278 or 1590_._154_._peg_._1426 or 1590_._154_._peg_._1815 or 1590_._154_._peg_._198 or 1590_._154_._peg_._2150.
- H2O + NAD + D-Glyceraldehyde → NADH + 2 H+ + Glycerate in the cytosol. D-Glyceraldehyde:NAD+ oxidoreductase (EC 1.2.1.3), encoded by 1590_._154_._peg_._1877.
- NAD + 1,3-Propanediol ⇌ NADH + H+ + 3-Hydroxypropanal in the cytosol. propane-1,3-diol:NAD+ 1-oxidoreductase (EC 1.1.1.202), encoded by 1590_._154_._peg_._1425 or 1590_._154_._peg_._1425.

Subsystem: Glycerolipid metabolism